superpathway of purine nucleotides de novo biosynthesis II in an organism or community that the file does not name
Subsystem of PC9.15_draft (dr-richard-barker/Myco_tissue_RNAseq), a genome-scale metabolic model of an organism or community that the file does not name. It holds 3 reactions and 3 genes.
The model file names no subsystems; reactions are grouped by the subsystem or pathway that their identifiers have in BiGG, VMH, KEGG or MetaCyc, so a group may be only a fragment of its pathway.

reaction | equation | compartment | EC | gene rule | PMID
GDPREDUCT-RXN | H2O + dGDP + Ox-Thioredoxin -> GDP + Red-Thioredoxin | cytosol | 1.17.4.1 | KAJ8696617.1 or KAJ8698193.1 or KAJ8698194.1 | -
RXN0-747 | Reduced-NrdH-Proteins + ADP -> Oxidized-NrdH-Proteins + H2O + dADP | cytosol | 1.17.4.-, 1.17.4.1 | KAJ8696617.1 or KAJ8698193.1 or KAJ8698194.1 | -
ADPREDUCT-RXN | H2O + dADP + Ox-Thioredoxin -> ADP + Red-Thioredoxin | cytosol | 1.17.4.1 | KAJ8696617.1 or KAJ8698193.1 or KAJ8698194.1 | -

Genes: KAJ8696617.1, KAJ8698193.1, KAJ8698194.1